# Microbial metabolism in diverse environments - Acinetobacter baumannii D1279779 (part 1 of 2)
KEGG pathway abad01120
Organism: Acinetobacter baumannii D1279779 (Prokaryotes > Bacteria > other Gammaproteobacteria > Acinetobacter)
The steps and any description are KEGG's general ones. This genome's genes are matched to them by orthology.
Class: Pathway map

## Benzoate degradation, benzoate => catechol / methylbenzoate => methylcatechol (module M00551, complete in this genome)
1. Benzoate <=> (1R,6S)-1,6-Dihydroxycyclohexa-2,4-diene-1-carboxylate. Benzoate + NADH + H+ + Oxygen <=> (1R,6S)-1,6-Dihydroxycyclohexa-2,4-diene-1-carboxylate + NAD+ (R05621, EC 1.14.12.10). Catalysed by benzoate/toluate 1,2-dioxygenase subunit alpha: benA (ABD1_12240); benzoate/toluate 1,2-dioxygenase subunit beta: benB (ABD1_12230); benzoate/toluate 1,2-dioxygenase reductase component: benC (ABD1_12220).
2. (1R,6S)-1,6-Dihydroxycyclohexa-2,4-diene-1-carboxylate <=> Catechol. (1R,6S)-1,6-Dihydroxycyclohexa-2,4-diene-1-carboxylate + NAD+ <=> Catechol + NADH + CO2 + H+ (R00813, EC 1.3.1.25). Catalysed by dihydroxycyclohexadiene carboxylate dehydrogenase: benD (ABD1_12210).
3. New starting compound: Toluate <=> cis-1,2-Dihydroxy-4-methylcyclohexa-3,5-diene-1-carboxylate. Toluate + Oxygen + NADH + H+ <=> cis-1,2-Dihydroxy-4-methylcyclohexa-3,5-diene-1-carboxylate + NAD+ (R05290, EC 1.14.12.-). Catalysed by benzoate/toluate 1,2-dioxygenase subunit alpha: benA; benzoate/toluate 1,2-dioxygenase subunit beta: benB; benzoate/toluate 1,2-dioxygenase reductase component: benC.
4. cis-1,2-Dihydroxy-4-methylcyclohexa-3,5-diene-1-carboxylate <=> 4-Methylcatechol. cis-1,2-Dihydroxy-4-methylcyclohexa-3,5-diene-1-carboxylate + NAD+ <=> 4-Methylcatechol + CO2 + NADH + H+ (R05292, EC 1.3.1.67). Catalysed by dihydroxycyclohexadiene carboxylate dehydrogenase: benD.
5. New starting compound: o-Toluate <=> 1,2-Dihydroxy-6-methylcyclohexa-3,5-dienecarboxylate. o-Toluate + Oxygen + NADH + H+ <=> 1,2-Dihydroxy-6-methylcyclohexa-3,5-dienecarboxylate + NAD+ (R05428, EC 1.14.12.-). Catalysed by benzoate/toluate 1,2-dioxygenase subunit alpha: benA; benzoate/toluate 1,2-dioxygenase subunit beta: benB; benzoate/toluate 1,2-dioxygenase reductase component: benC.
6. 1,2-Dihydroxy-6-methylcyclohexa-3,5-dienecarboxylate <=> 2,3-Dihydroxytoluene. 1,2-Dihydroxy-6-methylcyclohexa-3,5-dienecarboxylate + NAD+ <=> 2,3-Dihydroxytoluene + NADH + CO2 + H+ (R05314, EC 1.3.1.68). Catalysed by dihydroxycyclohexadiene carboxylate dehydrogenase: benD.
7. New starting compound: m-Methylbenzoate <=> 1,6-Dihydroxy-5-methylcyclohexa-2,4-dienecarboxylate. m-Methylbenzoate + NADH + Oxygen + H+ <=> 1,6-Dihydroxy-5-methylcyclohexa-2,4-dienecarboxylate + NAD+ (R05665, EC 1.14.12.-). Catalysed by benzoate/toluate 1,2-dioxygenase subunit alpha: benA; benzoate/toluate 1,2-dioxygenase subunit beta: benB; benzoate/toluate 1,2-dioxygenase reductase component: benC.
8. 1,6-Dihydroxy-5-methylcyclohexa-2,4-dienecarboxylate <=> 2,3-Dihydroxytoluene. 1,6-Dihydroxy-5-methylcyclohexa-2,4-dienecarboxylate + NAD+ <=> 2,3-Dihydroxytoluene + CO2 + NADH + H+ (R05309, EC 1.3.1.-). Catalysed by dihydroxycyclohexadiene carboxylate dehydrogenase: benD.

## Methylcitrate cycle (module M00982, complete in this genome)
1. Oxaloacetate + Propanoyl-CoA <=> 2-Methylcitrate. 2-Methylcitrate + CoA <=> Propanoyl-CoA + Oxaloacetate + H2O (R00931, EC 2.3.3.5). Catalysed by 2-methylcitrate synthase: prpC (ABD1_00770).
2. 2-Methylcitrate <=> 2-Methyl-trans-aconitate. 2-Methylcitrate <=> 2-Methyl-trans-aconitate + H2O (R11263, EC 4.2.1.117). Catalysed by 2-methylcitrate dehydratase (2-methyl-trans-aconitate forming): acnA (ABD1_00780).
3. 2-Methyl-trans-aconitate <=> (Z)-But-2-ene-1,2,3-tricarboxylate (R11264, EC 5.3.3.-). Catalysed by 2-methylaconitate isomerase: ABD1_27080.
4. (Z)-But-2-ene-1,2,3-tricarboxylate <=> (2S,3R)-3-Hydroxybutane-1,2,3-tricarboxylate. (2S,3R)-3-Hydroxybutane-1,2,3-tricarboxylate <=> (Z)-But-2-ene-1,2,3-tricarboxylate + H2O (R04425, EC 4.2.1.99). Catalysed by aconitate hydratase 2 / 2-methylisocitrate dehydratase: acnB (ABD1_21280); aconitate hydratase A / 2-methylisocitrate dehydratase: acnA (ABD1_05220).
5. (2S,3R)-3-Hydroxybutane-1,2,3-tricarboxylate <=> Succinate. (2S,3R)-3-Hydroxybutane-1,2,3-tricarboxylate <=> Pyruvate + Succinate (R00409, EC 4.1.3.30). Catalysed by isocitrate/methylisocitrate lyase: aceA (ABD1_09620); methylisocitrate lyase: prpB (ABD1_00760).
6. Succinate <=> Fumarate. Quinone + Succinate <=> Hydroquinone + Fumarate (R02164, EC 1.3.5.1). Catalysed by succinate dehydrogenase flavoprotein subunit: sdhA (ABD1_26550); succinate dehydrogenase iron-sulfur subunit: sdhB (ABD1_26540); succinate dehydrogenase cytochrome b subunit: sdhC (ABD1_26570); succinate dehydrogenase membrane anchor subunit: sdhD (ABD1_26560).
7. Fumarate <=> (S)-Malate. (S)-Malate <=> Fumarate + H2O (R01082, EC 4.2.1.2). Catalysed by fumarate hydratase, class I: fumA (ABD1_04530); fumarate hydratase, class II: fumC (ABD1_20130).
8. (S)-Malate <=> Oxaloacetate. (S)-Malate + NAD+ <=> Oxaloacetate + NADH + H+ (R00342, EC 1.1.1.37). Catalysed by malate dehydrogenase: mdh (ABD1_29100). Alternatively: (S)-Malate + Quinone <=> Oxaloacetate + Hydroquinone (R00361, EC 1.1.5.4). Catalysed by malate dehydrogenase (quinone): mqo (ABD1_08780).

## Pentose phosphate pathway, non-oxidative phase, fructose-6P => ribose-5P (module M00007, complete in this genome)
1. D-Fructose 6-phosphate + D-Glyceraldehyde 3-phosphate <=> D-Erythrose 4-phosphate + D-Xylulose 5-phosphate (R01067, EC 2.2.1.1). Catalysed by transketolase: ABD1_09230, ABD1_09240, tht (ABD1_15290).
2. D-Erythrose 4-phosphate + D-Fructose 6-phosphate <=> Sedoheptulose 7-phosphate + D-Glyceraldehyde 3-phosphate. Sedoheptulose 7-phosphate + D-Glyceraldehyde 3-phosphate <=> D-Erythrose 4-phosphate + D-Fructose 6-phosphate (R08575, EC 2.2.1.2). Catalysed by transaldolase: tal (ABD1_20610).
3. Sedoheptulose 7-phosphate + D-Glyceraldehyde 3-phosphate <=> D-Ribose 5-phosphate + D-Xylulose 5-phosphate (R01641, EC 2.2.1.1). Catalysed by transketolase: ABD1_09230, ABD1_09240, tht.
4. D-Xylulose 5-phosphate <=> D-Ribulose 5-phosphate. D-Ribulose 5-phosphate <=> D-Xylulose 5-phosphate (R01529, EC 5.1.3.1). Catalysed by ribulose-phosphate 3-epimerase: rpe (ABD1_01130), rpe (ABD1_06530).
5. D-Ribulose 5-phosphate <=> D-Ribose 5-phosphate. D-Ribose 5-phosphate <=> D-Ribulose 5-phosphate (R01056, EC 5.3.1.6). Catalysed by ribose 5-phosphate isomerase A: rpiA (ABD1_19370).

## Catechol ortho-cleavage, catechol => 3-oxoadipate (module M00568, complete in this genome)
1. Catechol <=> cis,cis-Muconate. Catechol + Oxygen <=> cis,cis-Muconate (R00817, EC 1.13.11.1). Catalysed by catechol 1,2-dioxygenase: catA (ABD1_18690).
2. cis,cis-Muconate <=> (S)-5-Oxo-2,5-dihydrofuran-2-acetate (R06989, EC 5.5.1.1). Catalysed by muconate cycloisomerase: catB (ABD1_18670).
3. (S)-5-Oxo-2,5-dihydrofuran-2-acetate <=> 2-Oxo-2,3-dihydrofuran-5-acetate (R06990, EC 5.3.3.4). Catalysed by muconolactone D-isomerase: catC (ABD1_18680).
4. 2-Oxo-2,3-dihydrofuran-5-acetate <=> 3-Oxoadipate. 2-Oxo-2,3-dihydrofuran-5-acetate + H2O <=> 3-Oxoadipate (R02991, EC 3.1.1.24). Catalysed by 3-oxoadipate enol-lactonase: catD (ABD1_18730), pcaD (ABD1_19090).

## Anthranilate degradation, anthranilate => catechol (module M00637, complete in this genome)
1. Anthranilate <=> Catechol. Anthranilate + Oxygen + NADH + H+ <=> Catechol + Ammonia + CO2 + NAD+ (R00823, EC 1.14.12.1). Catalysed by anthranilate 1,2-dioxygenase (deaminating, decarboxylating) large subunit: antA (ABD1_17410); anthranilate 1,2-dioxygenase (deaminating, decarboxylating) small subunit: antB (ABD1_17400); anthranilate 1,2-dioxygenase reductase component: antC (ABD1_17390). Alternatively: Anthranilate + Oxygen + NADPH + H+ <=> Catechol + Ammonia + CO2 + NADP+ (R00825, EC 1.14.12.1). Catalysed by anthranilate 1,2-dioxygenase (deaminating, decarboxylating) large subunit: antA; anthranilate 1,2-dioxygenase (deaminating, decarboxylating) small subunit: antB; anthranilate 1,2-dioxygenase reductase component: antC.

## Phosphate acetyltransferase-acetate kinase pathway, acetyl-CoA => acetate (module M00579, complete in this genome)
1. Acetyl-CoA <=> Acetyl phosphate. Acetyl-CoA + Orthophosphate <=> CoA + Acetyl phosphate (R00230, EC 2.3.1.8). Catalysed by phosphate acetyltransferase: pta (ABD1_04540).
2. Acetyl phosphate <=> Acetate. ATP + Acetate <=> ADP + Acetyl phosphate (R00315, EC 2.7.2.1). Catalysed by acetate kinase: ack (ABD1_04550).

## Reductive pentose phosphate cycle (Calvin cycle) (module M00165, partly present)
1. CO2 + D-Ribulose 1,5-bisphosphate <=> 3-Phospho-D-glycerate. Reaction R00024. No gene is listed for this step.
2. 3-Phospho-D-glycerate <=> 3-Phospho-D-glyceroyl phosphate. ATP + 3-Phospho-D-glycerate <=> ADP + 3-Phospho-D-glyceroyl phosphate (R01512, EC 2.7.2.3). Catalysed by phosphoglycerate kinase: pgk (ABD1_15520).
3. 3-Phospho-D-glyceroyl phosphate <=> D-Glyceraldehyde 3-phosphate. D-Glyceraldehyde 3-phosphate + Orthophosphate + NAD+ <=> 3-Phospho-D-glyceroyl phosphate + NADH + H+ (R01061, EC 1.2.1.12). Catalysed by glyceraldehyde 3-phosphate dehydrogenase (phosphorylating): gap (ABD1_11870), gap (ABD1_24890).
4. D-Glyceraldehyde 3-phosphate <=> Glycerone phosphate (R01015, EC 5.3.1.1). Catalysed by triosephosphate isomerase (TIM): tpiA (ABD1_03060).
5. D-Glyceraldehyde 3-phosphate + Glycerone phosphate <=> D-Fructose 1,6-bisphosphate. D-Fructose 1,6-bisphosphate <=> Glycerone phosphate + D-Glyceraldehyde 3-phosphate (R01068, EC 4.1.2.13). Catalysed by fructose-bisphosphate aldolase, class II: fda (ABD1_15540).
6. D-Fructose 1,6-bisphosphate <=> D-Fructose 6-phosphate. D-Fructose 1,6-bisphosphate + H2O <=> D-Fructose 6-phosphate + Orthophosphate (R00762, EC 3.1.3.11). Catalysed by fructose-1,6-bisphosphatase I: fbp (ABD1_25490).
7. D-Fructose 6-phosphate + D-Glyceraldehyde 3-phosphate <=> D-Erythrose 4-phosphate + D-Xylulose 5-phosphate. Reaction R01067 (ABD1_09230, ABD1_09240, tht), as in step 1 of module M00007.
8. D-Erythrose 4-phosphate + Glycerone phosphate <=> Sedoheptulose 1,7-bisphosphate. Sedoheptulose 1,7-bisphosphate <=> Glycerone phosphate + D-Erythrose 4-phosphate (R01829, EC 4.1.2.13). Catalysed by fructose-bisphosphate aldolase, class II: fda.
9. From the product of step 7: D-Erythrose 4-phosphate + D-Fructose 6-phosphate <=> Sedoheptulose 7-phosphate + D-Glyceraldehyde 3-phosphate. Reaction R08575 (tal), as in step 2 of module M00007.
10. From the product of step 8: Sedoheptulose 1,7-bisphosphate <=> Sedoheptulose 7-phosphate. Reaction R01845. No gene is listed for this step.
11. Sedoheptulose 7-phosphate + D-Glyceraldehyde 3-phosphate <=> D-Ribose 5-phosphate + D-Xylulose 5-phosphate. Reaction R01641 (ABD1_09230, ABD1_09240, tht), as in step 3 of module M00007.
12. D-Ribose 5-phosphate <=> D-Ribulose 5-phosphate. Reaction R01056 (rpiA), as in step 5 of module M00007.
13. From the product of step 11: D-Xylulose 5-phosphate <=> D-Ribulose 5-phosphate. Reaction R01529 (rpe), as in step 4 of module M00007.
14. D-Ribulose 5-phosphate <=> D-Ribulose 1,5-bisphosphate. Reaction R01523. No gene is listed for this step.

## Reductive citrate cycle (Arnon-Buchanan cycle) (module M00173, partly present)
1. Acetyl-CoA <=> Pyruvate. Reaction R01196 or R10866. No gene is listed for this step.
2. Pyruvate <=> Phosphoenolpyruvate. ATP + Pyruvate + H2O <=> AMP + Phosphoenolpyruvate + Orthophosphate (R00199, EC 2.7.9.2). Catalysed by pyruvate, water dikinase: ppsA (ABD1_21630).
3. Phosphoenolpyruvate <=> Oxaloacetate. Orthophosphate + Oxaloacetate <=> H2O + Phosphoenolpyruvate + CO2 (R00345, EC 4.1.1.31). Catalysed by phosphoenolpyruvate carboxylase: ppc (ABD1_33530).
4. Oxaloacetate <=> (S)-Malate. Reaction R00342 (mdh), as in step 8 of module M00982.
5. (S)-Malate <=> Fumarate. Reaction R01082 (fumA, fumC), as in step 7 of module M00982.
6. Fumarate <=> Succinate. Reaction R02164 (sdhA, sdhB, sdhC, sdhD), as in step 6 of module M00982.
7. Succinate <=> Succinyl-CoA. ATP + Succinate + CoA <=> ADP + Orthophosphate + Succinyl-CoA (R00405, EC 6.2.1.5). Catalysed by succinyl-CoA synthetase alpha subunit: sucD (ABD1_26490); succinyl-CoA synthetase beta subunit: sucC (ABD1_26500).
8. Succinyl-CoA <=> 2-Oxoglutarate. Reaction R01197. No gene is listed for this step.
9. 2-Oxoglutarate <=> Isocitrate. Isocitrate + NADP+ <=> 2-Oxoglutarate + CO2 + NADPH + H+ (R00267, EC 1.1.1.42). Catalysed by isocitrate dehydrogenase: icd (ABD1_24650), idh (ABD1_24670).
10. Isocitrate <=> cis-Aconitate. Isocitrate <=> cis-Aconitate + H2O (R01900, EC 4.2.1.3). Catalysed by aconitate hydratase: acnA; aconitate hydratase 2 / 2-methylisocitrate dehydratase: acnB.
11. cis-Aconitate <=> Citrate. Citrate <=> cis-Aconitate + H2O (R01325, EC 4.2.1.3). Catalysed by aconitate hydratase: acnA; aconitate hydratase 2 / 2-methylisocitrate dehydratase: acnB.
12. Citrate <=> (3S)-Citryl-CoA. Reaction R01322. No gene is listed for this step.
13. (3S)-Citryl-CoA <=> Oxaloacetate + Acetyl-CoA. Reaction R00354. No gene is listed for this step.

## Phenylacetate degradation, phenylaxetate => acetyl-CoA/succinyl-CoA (module M00878, partly present)
1. Phenylacetic acid <=> Phenylacetyl-CoA. ATP + Phenylacetic acid + CoA <=> AMP + Diphosphate + Phenylacetyl-CoA (R02539, EC 6.2.1.30). Catalysed by phenylacetate-CoA ligase: paaK (ABD1_13540).
2. Phenylacetyl-CoA <=> 2-(1,2-Epoxy-1,2-dihydrophenyl)acetyl-CoA. Phenylacetyl-CoA + Oxygen + NADPH + H+ <=> 2-(1,2-Epoxy-1,2-dihydrophenyl)acetyl-CoA + H2O + NADP+ (R09838, EC 1.14.13.149). Catalysed by ring-1,2-phenylacetyl-CoA epoxidase subunit PaaA: paaA (ABD1_13450); ring-1,2-phenylacetyl-CoA epoxidase subunit PaaB: paaB (ABD1_13460); ring-1,2-phenylacetyl-CoA epoxidase subunit PaaC: paaC (ABD1_13470); ring-1,2-phenylacetyl-CoA epoxidase subunit PaaD: paaD (ABD1_13480); ring-1,2-phenylacetyl-CoA epoxidase subunit PaaE: paaE (ABD1_13490).
3. 2-(1,2-Epoxy-1,2-dihydrophenyl)acetyl-CoA <=> 2-Oxepin-2(3H)-ylideneacetyl-CoA (R09837, EC 5.3.3.18). Catalysed by 2-(1,2-epoxy-1,2-dihydrophenyl)acetyl-CoA isomerase: paaG (ABD1_13510).
4. 2-Oxepin-2(3H)-ylideneacetyl-CoA <=> 3-Oxo-5,6-dehydrosuberyl-CoA semialdehyde. 2-Oxepin-2(3H)-ylideneacetyl-CoA + H2O <=> 3-Oxo-5,6-dehydrosuberyl-CoA semialdehyde (R09836, EC 3.3.2.12). Catalysed by oxepin-CoA hydrolase / 3-oxo-5,6-dehydrosuberyl-CoA semialdehyde dehydrogenase: paaZ (ABD1_13440).
5. 3-Oxo-5,6-dehydrosuberyl-CoA semialdehyde <=> 3-Oxo-5,6-dehydrosuberyl-CoA. 3-Oxo-5,6-dehydrosuberyl-CoA semialdehyde + NADP+ + H2O <=> 3-Oxo-5,6-dehydrosuberyl-CoA + NADPH + H+ (R09820, EC 1.2.1.91). Catalysed by oxepin-CoA hydrolase / 3-oxo-5,6-dehydrosuberyl-CoA semialdehyde dehydrogenase: paaZ.
6. 3-Oxo-5,6-dehydrosuberyl-CoA <=> 5-Carboxy-2-pentenoyl-CoA. 3-Oxo-5,6-dehydrosuberyl-CoA + CoA <=> 5-Carboxy-2-pentenoyl-CoA + Acetyl-CoA (R09839, EC 2.3.1.223). Catalysed by 2-(1,2-epoxy-1,2-dihydrophenyl)acetyl-CoA isomerase: paaG.
7. 5-Carboxy-2-pentenoyl-CoA <=> (3S)-3-Hydroxyadipyl-CoA. 5-Carboxy-2-pentenoyl-CoA + H2O <=> (3S)-3-Hydroxyadipyl-CoA (R06942, EC 4.2.1.17). Catalysed by enoyl-CoA hydratase: ABD1_01070, paaF (ABD1_13500); 3-hydroxyacyl-CoA dehydrogenase / enoyl-CoA hydratase / 3-hydroxybutyryl-CoA epimerase: ABD1_27980; 3-hydroxyacyl-CoA dehydrogenase / enoyl-CoA hydratase / 3-hydroxybutyryl-CoA epimerase / enoyl-CoA isomerase: fadB (ABD1_02830).
8. (3S)-3-Hydroxyadipyl-CoA <=> 3-Oxoadipyl-CoA. (3S)-3-Hydroxyadipyl-CoA + NAD+ <=> 3-Oxoadipyl-CoA + NADH + H+ (R06941, EC 1.1.1.157, 1.1.1.35). Catalysed by 3-hydroxybutyryl-CoA dehydrogenase: paaH (ABD1_13520); 3-hydroxyacyl-CoA dehydrogenase / enoyl-CoA hydratase / 3-hydroxybutyryl-CoA epimerase: ABD1_27980; 3-hydroxyacyl-CoA dehydrogenase / enoyl-CoA hydratase / 3-hydroxybutyryl-CoA epimerase / enoyl-CoA isomerase: fadB.
9. 3-Oxoadipyl-CoA <=> Succinyl-CoA. Succinyl-CoA + Acetyl-CoA <=> CoA + 3-Oxoadipyl-CoA (R00829, EC 2.3.1.16, 2.3.1.174). Catalysed by acetyl-CoA acyltransferase: fadA (ABD1_02820); 3-oxoadipyl-CoA thiolase: paaJ (ABD1_13530), catF (ABD1_18720), pcaF (ABD1_19110).

## Pentose phosphate pathway (Pentose phosphate cycle) (module M00004, partly present)
1. beta-D-Glucose 6-phosphate <=> D-Glucono-1,5-lactone 6-phosphate. Reaction R02736 or R10907. No gene is listed for this step.
2. D-Glucono-1,5-lactone 6-phosphate <=> 6-Phospho-D-gluconate. D-Glucono-1,5-lactone 6-phosphate + H2O <=> 6-Phospho-D-gluconate (R02035, EC 3.1.1.31). Catalysed by 6-phosphogluconolactonase: ABD1_20480.
3. 6-Phospho-D-gluconate <=> D-Ribulose 5-phosphate. Reaction R01528 or R10221. No gene is listed for this step.
4. D-Ribulose 5-phosphate <=> D-Xylulose 5-phosphate. Reaction R01529 (rpe), as in step 4 of module M00007.
5. From the product of step 3: D-Ribulose 5-phosphate <=> D-Ribose 5-phosphate. Reaction R01056 (rpiA), as in step 5 of module M00007.
6. D-Ribose 5-phosphate + D-Xylulose 5-phosphate <=> Sedoheptulose 7-phosphate + D-Glyceraldehyde 3-phosphate. Reaction R01641 (ABD1_09230, ABD1_09240, tht), as in step 3 of module M00007.
7. Sedoheptulose 7-phosphate + D-Glyceraldehyde 3-phosphate <=> D-Erythrose 4-phosphate + D-Fructose 6-phosphate. Reaction R08575 (tal), as in step 2 of module M00007.
8. D-Erythrose 4-phosphate + D-Xylulose 5-phosphate <=> D-Fructose 6-phosphate + D-Glyceraldehyde 3-phosphate. Reaction R01067 (ABD1_09230, ABD1_09240, tht), as in step 1 of module M00007.
9. D-Fructose 6-phosphate <=> alpha-D-Glucose 6-phosphate. alpha-D-Glucose 6-phosphate <=> D-Fructose 6-phosphate (R13199, EC 5.3.1.9). Catalysed by glucose-6-phosphate isomerase: pgi (ABD1_00670).
10. alpha-D-Glucose 6-phosphate <=> beta-D-Glucose 6-phosphate (R02739, EC 5.3.1.9). Catalysed by glucose-6-phosphate isomerase: pgi.

## Ectoine biosynthesis, aspartate => ectoine (module M00033, partly present)
1. L-Aspartate <=> 4-Phospho-L-aspartate. ATP + L-Aspartate <=> ADP + 4-Phospho-L-aspartate (R00480, EC 2.7.2.4). Catalysed by aspartate kinase: lysC (ABD1_11180).
2. 4-Phospho-L-aspartate <=> L-Aspartate 4-semialdehyde. L-Aspartate 4-semialdehyde + Orthophosphate + NADP+ <=> 4-Phospho-L-aspartate + NADPH + H+ (R02291, EC 1.2.1.11). Catalysed by aspartate-semialdehyde dehydrogenase: asd (ABD1_03980).
3. L-Aspartate 4-semialdehyde <=> L-2,4-Diaminobutanoate. L-Glutamate + L-Aspartate 4-semialdehyde <=> 2-Oxoglutarate + L-2,4-Diaminobutanoate (R06977, EC 2.6.1.76). Catalysed by diaminobutyrate-2-oxoglutarate transaminase: dat (ABD1_24410).
4. L-2,4-Diaminobutanoate <=> N(gamma)-Acetyldiaminobutyrate. Reaction R06978. No gene is listed for this step.
5. N(gamma)-Acetyldiaminobutyrate <=> Ectoine. Reaction R06979. No gene is listed for this step.

## Entner-Doudoroff pathway, glucose-6P => glyceraldehyde-3P + pyruvate (module M00008, partly present)
1. beta-D-Glucose 6-phosphate <=> D-Glucono-1,5-lactone 6-phosphate. Reaction R02736. No gene is listed for this step.
2. D-Glucono-1,5-lactone 6-phosphate <=> 6-Phospho-D-gluconate. Reaction R02035 (ABD1_20480), as in step 2 of module M00004.
3. 6-Phospho-D-gluconate <=> 2-Dehydro-3-deoxy-6-phospho-D-gluconate. 6-Phospho-D-gluconate <=> 2-Dehydro-3-deoxy-6-phospho-D-gluconate + H2O (R02036, EC 4.2.1.12). Catalysed by phosphogluconate dehydratase: edd (ABD1_04560).
4. 2-Dehydro-3-deoxy-6-phospho-D-gluconate <=> D-Glyceraldehyde 3-phosphate + Pyruvate (R05605, EC 4.1.2.14). Catalysed by 2-dehydro-3-deoxyphosphogluconate aldolase / (4S)-4-hydroxy-2-oxoglutarate aldolase: eda (ABD1_04570).

## Assimilatory sulfate reduction, sulfate => H2S (module M00176, partly present)
1. Sulfate <=> Adenylyl sulfate. ATP + Sulfate <=> Diphosphate + Adenylyl sulfate (R00529, EC 2.7.7.4). Catalysed by sulfate adenylyltransferase subunit 1: cysN (ABD1_09550); sulfate adenylyltransferase subunit 2: cysD (ABD1_09540).
2. Adenylyl sulfate <=> 3'-Phosphoadenylyl sulfate. Reaction R00509. No gene is listed for this step.
3. 3'-Phosphoadenylyl sulfate <=> Sulfite. Thioredoxin + 3'-Phosphoadenylyl sulfate <=> Thioredoxin disulfide + Sulfite + Adenosine 3',5'-bisphosphate (R02021, EC 1.8.4.8). Catalysed by phosphoadenosine phosphosulfate reductase: cysH (ABD1_27210).
4. Sulfite <=> Hydrogen sulfide. Hydrogen sulfide + 3 NADP+ + 3 H2O <=> Sulfite + 3 NADPH + 3 H+ (R00858, EC 1.8.1.2). Catalysed by sulfite reductase (NADPH) flavoprotein alpha-component: ABD1_27470; sulfite reductase (NADPH) hemoprotein beta-component: cysI (ABD1_27920).

## Assimilatory nitrate reduction, nitrate => ammonia (module M00531, partly present)
1. Nitrate <=> Nitrite. Nitrite + Acceptor + H2O <=> Nitrate + Reduced acceptor (R00798, EC 1.7.99.-). Catalysed by assimilatory nitrate reductase catalytic subunit: nasA (ABD1_20290).
2. Nitrite <=> Ammonia. Ammonia + 3 NAD+ + 2 H2O <=> Nitrite + 3 NADH + 3 H+ (R00787, EC 1.7.1.15, 1.7.1.4). Catalysed by nitrite reductase (NADH) large subunit: nasD (ABD1_20310); nitrite reductase [NAD(P)H] large subunit: ABD1_20300. Alternatively: Ammonia + 3 NADP+ + 2 H2O <=> Nitrite + 3 NADPH + 3 H+ (R00789, EC 1.7.1.4). Catalysed by nitrite reductase [NAD(P)H] large subunit: ABD1_20300.

## Dimethylsulfoniopropionate (DMSP) degradation, demethylation pathway, DMSP => methanethiol (module M00990, partly present)
1. S,S-Dimethyl-beta-propiothetin <=> 3-(Methylthio)propanoate. Reaction R10333. No gene is listed for this step.
2. 3-(Methylthio)propanoate <=> 3-(Methylthio)propanoyl-CoA. ATP + 3-(Methylthio)propanoate + CoA <=> AMP + Diphosphate + 3-(Methylthio)propanoyl-CoA (R10820, EC 6.2.1.44). Catalysed by 3-(methylthio)propionyl---CoA ligase: ABD1_05960.
3. 3-(Methylthio)propanoyl-CoA <=> 3-(Methylthio)acryloyl-CoA. 3-(Methylthio)propanoyl-CoA + Acceptor <=> 3-(Methylthio)acryloyl-CoA + Reduced acceptor (R11130, EC 1.3.99.41). Catalysed by 3-(methylsulfanyl)propanoyl-CoA dehydrogenase: acdB (ABD1_28290), acdA (ABD1_28300), ABD1_29980.
4. 3-(Methylthio)acryloyl-CoA <=> Methanethiol + Acetaldehyde. Reaction R10936. No gene is listed for this step.

## Further reactions
- Acetyl-CoA <=> Malonyl-CoA. ATP + Acetyl-CoA + HCO3- <=> ADP + Orthophosphate + Malonyl-CoA (R00742, EC 6.4.1.2). Catalysed by acetyl-CoA carboxylase, biotin carboxylase subunit: accC (ABD1_20370); acetyl-CoA carboxylase carboxyl transferase subunit alpha: accA (ABD1_06140); acetyl-CoA carboxylase carboxyl transferase subunit beta: accD (ABD1_28120); acetyl-CoA carboxylase biotin carboxyl carrier protein: accB (ABD1_20360); acetyl-CoA/propionyl-CoA/long-chain acyl-CoA carboxylase, biotin carboxylase, biotin carboxyl carrier protein: bccA (ABD1_12950).
- 3-Hydroxypropionyl-CoA <=> Propenoyl-CoA. 3-Hydroxypropionyl-CoA <=> Propenoyl-CoA + H2O (R03045, EC 4.2.1.17). Catalysed by enoyl-CoA hydratase: ABD1_01070, paaF; 3-hydroxyacyl-CoA dehydrogenase / enoyl-CoA hydratase / 3-hydroxybutyryl-CoA epimerase: ABD1_27980; 3-hydroxyacyl-CoA dehydrogenase / enoyl-CoA hydratase / 3-hydroxybutyryl-CoA epimerase / enoyl-CoA isomerase: fadB.
- Propanoyl-CoA <=> (S)-Methylmalonyl-CoA. ATP + Propanoyl-CoA + HCO3- <=> ADP + Orthophosphate + (S)-Methylmalonyl-CoA (R01859, EC 6.4.1.3). Catalysed by acetyl-CoA/propionyl-CoA/long-chain acyl-CoA carboxylase, biotin carboxylase, biotin carboxyl carrier protein: bccA.
- Crotonoyl-CoA <=> (S)-3-Hydroxybutanoyl-CoA. (S)-3-Hydroxybutanoyl-CoA <=> Crotonoyl-CoA + H2O (R03026, EC 4.2.1.17). Catalysed by enoyl-CoA hydratase: ABD1_01070, paaF; 3-hydroxyacyl-CoA dehydrogenase / enoyl-CoA hydratase / 3-hydroxybutyryl-CoA epimerase: ABD1_27980; 3-hydroxyacyl-CoA dehydrogenase / enoyl-CoA hydratase / 3-hydroxybutyryl-CoA epimerase / enoyl-CoA isomerase: fadB.
- (S)-3-Hydroxybutanoyl-CoA <=> Acetoacetyl-CoA. (S)-3-Hydroxybutanoyl-CoA + NAD+ <=> Acetoacetyl-CoA + NADH + H+ (R01975, EC 1.1.1.35). Catalysed by 3-hydroxyacyl-CoA dehydrogenase / enoyl-CoA hydratase / 3-hydroxybutyryl-CoA epimerase: ABD1_27980; 3-hydroxyacyl-CoA dehydrogenase / enoyl-CoA hydratase / 3-hydroxybutyryl-CoA epimerase / enoyl-CoA isomerase: fadB.
- Acetoacetyl-CoA <=> Acetyl-CoA. 2 Acetyl-CoA <=> CoA + Acetoacetyl-CoA (R00238, EC 2.3.1.16, 2.3.1.9). Catalysed by acetyl-CoA C-acetyltransferase: atoB (ABD1_17240), ABD1_20580, ABD1_27880, ABD1_27970; acetyl-CoA acyltransferase: fadA.
- Oxaloacetate + Acetyl-CoA <=> Citrate. Citrate + CoA <=> Acetyl-CoA + H2O + Oxaloacetate (R00351, EC 2.3.3.1, 2.3.3.5). Catalysed by citrate synthase: gltA (ABD1_26580); 2-methylcitrate synthase: prpC.
- Isocitrate <=> Oxalosuccinate. Isocitrate + NADP+ <=> Oxalosuccinate + NADPH + H+ (R01899, EC 1.1.1.42). Catalysed by isocitrate dehydrogenase: icd, idh.
- Oxalosuccinate <=> 2-Oxoglutarate. Oxalosuccinate <=> 2-Oxoglutarate + CO2 (R00268, EC 1.1.1.42). Catalysed by isocitrate dehydrogenase: icd, idh.
- 2-Oxoglutarate <=> L-Glutamate. L-Glutamate + NADP+ + H2O <=> 2-Oxoglutarate + Ammonia + NADPH + H+ (R00248, EC 1.4.1.13, 1.4.1.3, 1.4.1.4). Catalysed by glutamate dehydrogenase (NAD(P)+): gdhA (ABD1_05410), gdhA (ABD1_30210); glutamate dehydrogenase (NADP+): gdhA (ABD1_09820); glutamate synthase (NADPH) large chain: gltB (ABD1_30720); glutamate synthase (NADPH) small chain: gltD (ABD1_30710).
- 5-Oxopentanoate <=> Glutarate. 5-Oxopentanoate + NAD+ + H2O <=> Glutarate + NADH + H+ (R02401, EC 1.2.1.20). Catalysed by succinate-semialdehyde dehydrogenase / glutarate-semialdehyde dehydrogenase: gabD (ABD1_08030), gabD (ABD1_31750).
- Glutarate <=> Glutaryl-CoA. Glutarate + Succinyl-CoA <=> Glutaryl-CoA + Succinate (R13035, EC 2.8.3.-). Catalysed by glutaryl-CoA transferase: caiB (ABD1_06690).
- Glutaryl-CoA <=> Crotonoyl-CoA. Glutaryl-CoA + Electron-transferring flavoprotein <=> Crotonoyl-CoA + Reduced electron-transferring flavoprotein + CO2 (R02488, EC 1.3.8.6). Catalysed by glutaryl-CoA dehydrogenase: gcdH (ABD1_06670).
- L-Lysine <=> D-Lysine (R00460, EC 5.1.1.10). Catalysed by amino-acid racemase: ABD1_21980.
- Glycine <=> L-Serine. 5,10-Methylenetetrahydrofolate + Glycine + H2O <=> Tetrahydrofolate + L-Serine (R00945, EC 2.1.2.1). Catalysed by glycine hydroxymethyltransferase: glyA (ABD1_23060).
- Hydroxypyruvate <=> D-Glycerate. D-Glycerate + NAD+ <=> Hydroxypyruvate + NADH + H+ (R01388, EC 1.1.1.81). Catalysed by glyoxylate/hydroxypyruvate/2-ketogluconate reductase: tkrA (ABD1_22440); glyoxylate/hydroxypyruvate reductase: ABD1_05480.
- D-Glycerate <=> 2-Phospho-D-glycerate. D-Glycerate + ATP <=> 2-Phospho-D-glycerate + ADP (R08572, EC 2.7.1.165). Catalysed by glycerate 2-kinase: ABD1_25950.
- 2-Phospho-D-glycerate <=> Phosphoenolpyruvate. 2-Phospho-D-glycerate <=> Phosphoenolpyruvate + H2O (R00658, EC 4.2.1.11). Catalysed by enolase 1/2/3: eno (ABD1_19170).
- trans-Cinnamate <=> cis-3-(3-Carboxyethenyl)-3,5-cyclohexadiene-1,2-diol. trans-Cinnamate + Oxygen + NADH + H+ <=> cis-3-(3-Carboxyethenyl)-3,5-cyclohexadiene-1,2-diol + NAD+ (R06783, EC 1.14.12.19). Catalysed by 3-phenylpropionate/trans-cinnamate dioxygenase ferredoxin reductase component: ABD1_09030.
- Acetate <=> Acetyl-CoA. ATP + Acetate + CoA <=> AMP + Diphosphate + Acetyl-CoA (R00235, EC 6.2.1.1). Catalysed by acetyl-CoA synthetase: ABD1_01050, ABD1_21460, acs (ABD1_32040).
- 10-Formyltetrahydrofolate <=> 5,10-Methenyltetrahydrofolate. 5,10-Methenyltetrahydrofolate + H2O <=> 10-Formyltetrahydrofolate + H+ (R01655, EC 3.5.4.9). Catalysed by methylenetetrahydrofolate dehydrogenase (NADP+) / methenyltetrahydrofolate cyclohydrolase: folD (ABD1_26270).
- 5,10-Methenyltetrahydrofolate <=> 5,10-Methylenetetrahydrofolate. 5,10-Methylenetetrahydrofolate + NADP+ <=> 5,10-Methenyltetrahydrofolate + NADPH (R01220, EC 1.5.1.5). Catalysed by methylenetetrahydrofolate dehydrogenase (NADP+) / methenyltetrahydrofolate cyclohydrolase: folD.
- 5,10-Methylenetetrahydrofolate <=> 5-Methyltetrahydrofolate. 5-Methyltetrahydrofolate + NAD+ <=> 5,10-Methylenetetrahydrofolate + NADH + H+ (R07168, EC 1.5.1.54). Catalysed by methylenetetrahydrofolate reductase (NADH): ABD1_17990, metF (ABD1_23360).
- (2R)-3-Sulfolactate <=> 3-Sulfopyruvate. (2R)-3-Sulfolactate + NAD+ <=> 3-Sulfopyruvate + NADH + H+ (R07136, EC 1.1.1.37). Catalysed by malate dehydrogenase: mdh.
- 5-Carboxymethyl-2-hydroxymuconate <=> 5-Carboxy-2-oxohept-3-enedioate (R04379, EC 5.3.3.10). Catalysed by 5-carboxymethyl-2-hydroxymuconate isomerase: ABD1_20970.
- 3-Oxopropanoate <=> Acetyl-CoA. 3-Oxopropanoate + CoA + NAD+ <=> Acetyl-CoA + CO2 + NADH + H+ (R00705, EC 1.2.1.18, 1.2.1.27). Catalysed by malonate-semialdehyde dehydrogenase (acetylating) / methylmalonate-semialdehyde dehydrogenase: mmsA (ABD1_01030), ABD1_22330.
- 3-Oxopropanoate <=> Acetyl-CoA. 3-Oxopropanoate + CoA + NADP+ <=> Acetyl-CoA + CO2 + NADPH + H+ (R00706, EC 1.2.1.18). Catalysed by malonate-semialdehyde dehydrogenase (acetylating) / methylmalonate-semialdehyde dehydrogenase: mmsA, ABD1_22330.
- (S)-Malate <=> Pyruvate + CO2. (S)-Malate + NADP+ <=> Pyruvate + CO2 + NADPH + H+ (R00216, EC 1.1.1.40). Catalysed by malate dehydrogenase (oxaloacetate-decarboxylating)(NADP+): ABD1_23390.
- Acetaldehyde <=> Acetate. Acetaldehyde + NADP+ + H2O <=> Acetate + NADPH + H+ (R00711, EC 1.2.1.-). Catalysed by aldehyde dehydrogenase: ald1 (ABD1_21020).
- Glycolate <=> Glyoxylate. Glycolate + NADP+ <=> Glyoxylate + NADPH + H+ (R00465, EC 1.1.1.79). Catalysed by glyoxylate/hydroxypyruvate/2-ketogluconate reductase: tkrA; glyoxylate/hydroxypyruvate reductase: ABD1_05480.
- Succinate <=> Succinyl-CoA. Succinyl-CoA + Acetate <=> Acetyl-CoA + Succinate (R10343, EC 2.8.3.18). Catalysed by succinyl-CoA:acetate CoA-transferase: ABD1_31110.
- Fumarate + Acetoacetate <=> 4-Fumarylacetoacetate. Acetoacetate + Fumarate <=> 4-Fumarylacetoacetate + H2O (R01364, EC 3.7.1.2). Catalysed by fumarylacetoacetase: hmgB (ABD1_33150).
- (S)-Malate <=> Glyoxylate. (S)-Malate + CoA <=> Acetyl-CoA + H2O + Glyoxylate (R00472, EC 2.3.3.9). Catalysed by malate synthase: glcB (ABD1_15890).
- Pyruvate <=> Acetyl-CoA. Pyruvate + CoA + NAD+ <=> Acetyl-CoA + CO2 + NADH + H+ (R00209, EC 1.2.1.104). Catalysed by pyruvate dehydrogenase E1 component: aceE (ABD1_32230); dihydrolipoyl dehydrogenase: acoD (ABD1_16950), lpd (ABD1_26510), lpd (ABD1_28750); pyruvate dehydrogenase E2 component (dihydrolipoyllysine-residue acetyltransferase): acoC (ABD1_16940), aceF (ABD1_32220).
- Succinate semialdehyde <=> Succinate. Succinate semialdehyde + NAD+ + H2O <=> Succinate + NADH + H+ (R00713, EC 1.2.1.16). Catalysed by succinate-semialdehyde dehydrogenase / glutarate-semialdehyde dehydrogenase: gabD.
- Succinate semialdehyde <=> Succinate. Succinate semialdehyde + NADP+ + H2O <=> Succinate + NADPH + H+ (R00714, EC 1.2.1.16, 1.2.1.79). Catalysed by succinate-semialdehyde dehydrogenase / glutarate-semialdehyde dehydrogenase: gabD.
- (S)-3-Hydroxybutanoyl-CoA <=> Acetoacetyl-CoA. (S)-3-Hydroxybutanoyl-CoA + NADP+ <=> Acetoacetyl-CoA + NADPH + H+ (R01976, EC 1.1.1.157). Catalysed by 3-hydroxybutyryl-CoA dehydrogenase: paaH.
- 4-Methylcatechol <=> 3-Methyl-cis,cis-hexadienedioate. 4-Methylcatechol + Oxygen <=> 3-Methyl-cis,cis-hexadienedioate (R05299, EC 1.13.11.1). Catalysed by catechol 1,2-dioxygenase: catA.
- 3-Methyl-cis,cis-hexadienedioate <=> 3-Methylmuconolactone (R09229, EC 5.5.1.1). Catalysed by muconate cycloisomerase: catB.
- Oxaloacetate <=> Phosphoenolpyruvate. GTP + Oxaloacetate <=> GDP + Phosphoenolpyruvate + CO2 (R00431, EC 4.1.1.32). Catalysed by phosphoenolpyruvate carboxykinase (GTP): pckG (ABD1_26210).
- Oxaloacetate <=> Phosphoenolpyruvate. ITP + Oxaloacetate <=> IDP + Phosphoenolpyruvate + CO2 (R00726, EC 4.1.1.32). Catalysed by phosphoenolpyruvate carboxykinase (GTP): pckG.
- L-Glutamate <=> L-Glutamine. 2 L-Glutamate + NADP+ <=> L-Glutamine + 2-Oxoglutarate + NADPH + H+ (R00114, EC 1.4.1.13). Catalysed by glutamate synthase (NADPH) large chain: gltB; glutamate synthase (NADPH) small chain: gltD.
- L-Glutamate <=> 2-Oxoglutarate. L-Glutamate + NAD+ + H2O <=> 2-Oxoglutarate + Ammonia + NADH + H+ (R00243, EC 1.4.1.3). Catalysed by glutamate dehydrogenase (NAD(P)+): gdhA.
- 2-Oxoglutarate <=> Succinyl-CoA. 2-Oxoglutarate + CoA + NAD+ <=> Succinyl-CoA + CO2 + NADH + H+ (R08549, EC 1.2.1.105). Catalysed by 2-oxoglutarate dehydrogenase E1 component: sucA (ABD1_26530); dihydrolipoyl dehydrogenase: acoD, lpd; 2-oxoglutarate dehydrogenase E2 component (dihydrolipoamide succinyltransferase): sucB (ABD1_26520).
- 4-Aminobutanoate <=> Succinate semialdehyde. 4-Aminobutanoate + 2-Oxoglutarate <=> Succinate semialdehyde + L-Glutamate (R01648, EC 2.6.1.19). Catalysed by 4-aminobutyrate aminotransferase: gabT (ABD1_31760).
- L-Glutamate <=> L-Glutamyl-tRNA(Glu). tRNA(Glu) + L-Glutamate + ATP <=> L-Glutamyl-tRNA(Glu) + Diphosphate + AMP (R05578, EC 6.1.1.17). Catalysed by glutamyl-tRNA synthetase: gltX (ABD1_30920).
